Methionine Metabolism in an organism or community that the file does not name
Subsystem of Acacae.tcds.top4.gramPosN.cim8.manual (NoraBeier/cAAMsGEMs_of_SIHUMIx), a genome-scale metabolic model of an organism or community that the file does not name. It holds 17 reactions and 14 genes.
The model file names no subsystems; reactions are grouped by the subsystem or pathway that their identifiers have in BiGG, VMH, KEGG or MetaCyc, so a group may be only a fragment of its pathway.

reaction | equation | compartment | EC | gene rule | PMID
HSERTA: Homoserine O trans acetylase | Acetyl-CoA + L-Homoserine → O Acetyl L homoserine + CoA | cytosol | 2.3.1.31 | lcl_CP036345_1_prot_QMW72059_1_2458 or lcl_CP036345_1_prot_QMW72412_1_2855 | -
AHSERL2: O acetylhomoserine  thiol  lyase | O Acetyl L homoserine + Hydrogen sulfide → Acetate + H+ + L-Homocysteine | cytosol | 2.5.1.49 | lcl_CP036345_1_prot_QMW70979_1_1299 or lcl_CP036345_1_prot_QMW72412_1_2855 | -
AHCi: Adenosylhomocysteinase | S-Adenosyl-L-homocysteine + H2O ⇌ Adenosine + L-Homocysteine | cytosol | 3.3.1.1 | lcl_CP036345_1_prot_QMW69804_1_41 | -
CYSTS: Cystathionine beta synthase | L-Homocysteine + L-Serine → L-Cystathionine + H2O | cytosol | 4.2.1.22 | lcl_CP036345_1_prot_QMW70684_1_982 | -
CYSTL: Cystathionine b-lyase | L-Cystathionine + H2O → L-Homocysteine + Ammonium + Pyruvate | cytosol | 4.4.1.8 | - | -
HCYSMT: Homocysteine S-methyltransferase | S-Adenosyl-L-methionine + L-Homocysteine → S-Adenosyl-L-homocysteine + H+ + L-Methionine | cytosol | 2.1.1.10 | lcl_CP036345_1_prot_QMW70643_1_938 or lcl_CP036345_1_prot_QMW72409_1_2852 | -
AHCYSNS: S-adenosylhomocysteine nucleosidase | S-Adenosyl-L-homocysteine + H2O → Adenine + S-Ribosyl-L-homocysteine | cytosol | 3.2.2.9 | lcl_CP036345_1_prot_QMW69804_1_41 or lcl_CP036345_1_prot_QMW71195_1_1537 | -
RHCCE: S-ribosylhomocysteine cleavage enzyme | S-Ribosyl-L-homocysteine → 4,5-dihydroxy-2,3-pentanedione + L-Homocysteine | cytosol | 4.4.1.21 | lcl_CP036345_1_prot_QMW71755_1_2133 | -
METS: Methionine synthase | 5-Methyltetrahydrofolate + L-Homocysteine → H+ + L-Methionine + 5,6,7,8-Tetrahydrofolate | cytosol | 2.1.1.13 | lcl_CP036345_1_prot_QMW72409_1_2852 or lcl_CP036345_1_prot_QMW72410_1_2853 | -
METAT: Methionine adenosyltransferase | ATP + H2O + L-Methionine → S-Adenosyl-L-methionine + Phosphate + Diphosphate | cytosol | 2.5.1.6 | lcl_CP036345_1_prot_QMW70005_1_256 | -
CYTOM: Cytosine 5 methyltransferase | S-Adenosyl-L-methionine + Cytosine ⇌ 5-Methylcytosine + S-Adenosyl-L-homocysteine + H+ | cytosol | 2.1.1.37 | lcl_CP036345_1_prot_QMW72743_1_3209 | -
METOX1s: Methionine oxidation (spontaneous) | Hydrogen peroxide + L-Methionine → H2O + L Methionine S oxide | cytosol | - | none (spontaneous) | -
METSOXR1: L-methionine-S-oxide reductase | Reduced thioredoxin + L Methionine S oxide → H2O + L-Methionine + Oxidized thioredoxin | cytosol | 1.8.4.13, 1.8.4.14 | lcl_CP036345_1_prot_3289 or lcl_CP036345_1_prot_QMW72509_1_2961 | -
METOX2s: Methionine oxidation 2 (spontaneous) | Hydrogen peroxide + L-Methionine → H2O + L-methionine-R-sulfoxide | cytosol | - | none (spontaneous) | -
METSOXR2: L-methionine-R-sulfoxide reductase | L-methionine-R-sulfoxide + Reduced thioredoxin → H2O + L-Methionine + Oxidized thioredoxin | cytosol | 1.8.4.14 | lcl_CP036345_1_prot_3289 or lcl_CP036345_1_prot_QMW72509_1_2961 | -
SHSL2r: O-succinylhomoserine lyase (H2S) | Hydrogen sulfide + O-Succinyl-L-homoserine ⇌ H+ + L-Homocysteine + Succinate | cytosol | 2.5.1.-, 2.5.1.48 | lcl_CP036345_1_prot_QMW72412_1_2855 | -
HSST: Homoserine O-succinyltransferase | L-Homoserine + Succinyl-CoA → CoA + O-Succinyl-L-homoserine | cytosol | 2.3.1.46 | lcl_CP036345_1_prot_QMW72059_1_2458 | -